Variovorax_paradoxus_EPS_SEED_model (yw595/SEED): Transport (part 1 of 2)
Organism: Variovorax paradoxus EPS
116 reactions and 293 genes.
The model file names no subsystems; reactions are grouped by the subsystem or pathway that their identifiers have in BiGG, VMH, KEGG or MetaCyc, so a group may be only a fragment of its pathway.

- Phosphate [extracellular] + 3 Na+_Na [extracellular] <-> Phosphate [cytosol] + 3 Na+_Na [cytosol]. PIt8 (EC 2.A.58.-.-), encoded by peg.1399.
- H+ [cytosol] + Na+_Na [extracellular] <-> H+ [extracellular] + Na+_Na [cytosol]. Proton sodium antiport, encoded by (peg.4132) or (peg.3829).
- NH3 [extracellular] <-> NH3 [cytosol]. Ammonia transport via diffusion, encoded by (peg.355) or (peg.4215) or (peg.225).
- H2O [cytosol] + ATP [cytosol] + L-Arabinose [extracellular] -> ADP [cytosol] + Phosphate [cytosol] + H+ [cytosol] + L-Arabinose [cytosol]. L-Arabinose-ABC transport, encoded by peg.1150 and peg.1151 and peg.1152.
- H2O [cytosol] + ATP [cytosol] + met-L-ala-L [extracellular] -> ADP [cytosol] + Phosphate [cytosol] + H+ [cytosol] + met-L-ala-L [cytosol]. Dipeptide transport via ABC system (met-ala) (EC 3.A.1.5.-), encoded by (peg.436 and peg.437 and peg.438 and peg.439 and peg.440) or (peg.919 and peg.920 and peg.921 and peg.922 and peg.923) or (peg.3517 and peg.3518 and peg.3519 and peg.3520) or (peg.5096) or (peg.2882 and peg.2883) or (peg.4490 and peg.4491 and peg.4492 and peg.4493 and peg.4494) or (peg.4170 and peg.4172) or (peg.1212) or (peg.1336 and peg.1337 and peg.1339) or (peg.5066 and peg.5067 and peg.5068) or (peg.4392 and peg.4393 and peg.4394) or (peg.1742 and peg.1743 and peg.1744) or (peg.2676 and peg.2677 and peg.2679).
- H2O [cytosol] + ATP [cytosol] + L-Valine [extracellular] -> ADP [cytosol] + Phosphate [cytosol] + H+ [cytosol] + L-Valine [cytosol]. L-Valine-ABC transport (EC 3.6.3.22), encoded by (peg.5525) or (peg.6033) or (peg.5688 and peg.5690 and peg.5691 and peg.5692) or (peg.3227 and peg.3230 and peg.3231 and peg.3233) or (peg.3852 and peg.3854 and peg.3855) or (peg.5470 and peg.5471 and peg.5472 and peg.5473) or (peg.2149 and peg.2150 and peg.2151) or (peg.1970 and peg.1971 and peg.1973) or (peg.5693) or (peg.1704 and peg.1706) or (peg.395 and peg.396) or (peg.3487 and peg.3488 and peg.3489) or (peg.5788 and peg.5789 and peg.5790 and peg.5792) or (peg.1427 and peg.1428 and peg.1429 and peg.1430) or (peg.1790 and peg.1791 and peg.1793) or (peg.844 and peg.845 and peg.846 and peg.847) or (peg.158 and peg.159) or (peg.1357 and peg.1359) or (peg.3524 and peg.3527 and peg.3528) or (peg.4042 and peg.4043 and peg.4046 and peg.4047).
- H2O [cytosol] + ATP [cytosol] + Ala-Leu [extracellular] -> ADP [cytosol] + Phosphate [cytosol] + H+ [cytosol] + Ala-Leu [cytosol]. Dipeptide transport via ABC system (ala-leu) (EC 3.6.3.23, 3.A.1.5.-), encoded by (peg.436 and peg.437 and peg.438 and peg.439 and peg.440) or (peg.919 and peg.920 and peg.921 and peg.922 and peg.923) or (peg.3517 and peg.3518 and peg.3519 and peg.3520) or (peg.5096) or (peg.2882 and peg.2883) or (peg.4490 and peg.4491 and peg.4492 and peg.4493 and peg.4494) or (peg.4170 and peg.4172) or (peg.1212) or (peg.1336 and peg.1337 and peg.1339) or (peg.5066 and peg.5067 and peg.5068) or (peg.4392 and peg.4393 and peg.4394) or (peg.1742 and peg.1743 and peg.1744) or (peg.2676 and peg.2677 and peg.2679).
- H2O [cytosol] + ATP [cytosol] + Thyminose [extracellular] -> ADP [cytosol] + Phosphate [cytosol] + H+ [cytosol] + Thyminose [cytosol]. Deoxyribose transport via ABC system (EC 3.6.3.17), encoded by (peg.5302 and peg.5303 and peg.5304 and peg.5307) or (peg.2704 and peg.2705 and peg.2707) or (peg.1474 and peg.1475) or (peg.402 and peg.403) or (peg.5575 and peg.5576) or (peg.829 and peg.830 and peg.831) or (peg.2319 and peg.2320) or (peg.281 and peg.282) or (peg.1154 and peg.1155) or (peg.1112 and peg.1115) or (peg.3297).
- H2O [cytosol] + ATP [cytosol] + BET [extracellular] -> ADP [cytosol] + Phosphate [cytosol] + H+ [cytosol] + BET [cytosol]. Betaine-ABC transport (EC 3.A.1.12.-), encoded by (peg.1954) or (peg.3459 and peg.3460 and peg.3461).
- Mg_Mg [extracellular] -> Mg_Mg [cytosol]. magnesium transport in/out via permease (no H+) (EC 1.A.35.-.-), encoded by (peg.4179) or (peg.444) or (peg.5679).
- H2O [cytosol] + ATP [cytosol] + Gly-Cys [extracellular] -> ADP [cytosol] + Phosphate [cytosol] + Gly-Cys [cytosol]. Gly-Cys ABC transporters (EC 3.A.1.5.-), encoded by (peg.436 and peg.437 and peg.438 and peg.439 and peg.440) or (peg.919 and peg.920 and peg.921 and peg.922 and peg.923) or (peg.3517 and peg.3518 and peg.3519 and peg.3520) or (peg.5096) or (peg.2882 and peg.2883) or (peg.4490 and peg.4491 and peg.4492 and peg.4493 and peg.4494) or (peg.4170 and peg.4172) or (peg.1212) or (peg.1336 and peg.1337 and peg.1339) or (peg.5066 and peg.5067 and peg.5068) or (peg.4392 and peg.4393 and peg.4394) or (peg.1742 and peg.1743 and peg.1744) or (peg.2676 and peg.2677 and peg.2679).
- NADH [cytosol] + NADP [cytosol] + 2 H+ [extracellular] -> NAD [cytosol] + NADPH [cytosol] + 2 H+ [cytosol]. NAD(P) transhydrogenase (EC 1.6.1.1), encoded by peg.432 and peg.433 and peg.434.
- H2O [cytosol] + ATP [cytosol] + L-methionine R-oxide [extracellular] -> ADP [cytosol] + Phosphate [cytosol] + H+ [cytosol] + L-methionine R-oxide [cytosol]. L-methionine R-oxide transport via ABC system, encoded by peg.1276 and peg.1761 and peg.313 and peg.4423 and peg.4424 and peg.4425 and peg.4426.
- H2O [cytosol] + ATP [cytosol] + L-Leucine [extracellular] -> ADP [cytosol] + Phosphate [cytosol] + H+ [cytosol] + L-Leucine [cytosol]. L-Leucine-ABC transport (EC 3.6.3.22), encoded by (peg.5525) or (peg.6033) or (peg.5688 and peg.5690 and peg.5691 and peg.5692) or (peg.3227 and peg.3230 and peg.3231 and peg.3233) or (peg.3852 and peg.3854 and peg.3855) or (peg.5470 and peg.5471 and peg.5472 and peg.5473) or (peg.2148 and peg.2149 and peg.2150 and peg.2151) or (peg.1970 and peg.1971 and peg.1973) or (peg.5693) or (peg.1704 and peg.1706) or (peg.395 and peg.396) or (peg.3487 and peg.3488 and peg.3489) or (peg.5788 and peg.5789 and peg.5790 and peg.5792) or (peg.1427 and peg.1428 and peg.1429 and peg.1430) or (peg.1790 and peg.1791 and peg.1793) or (peg.844 and peg.845 and peg.846 and peg.847) or (peg.158 and peg.159) or (peg.1357 and peg.1359) or (peg.3524 and peg.3527 and peg.3528) or (peg.4042 and peg.4043 and peg.4046 and peg.4047).
- H+ [extracellular] + HYXN [extracellular] <-> H+ [cytosol] + HYXN [cytosol]. Hypoxanthine ion-coupled transport, encoded by peg.4564.
- H2O [cytosol] + ATP [cytosol] + Vitamin B12 [extracellular] -> ADP [cytosol] + Phosphate [cytosol] + H+ [cytosol] + Vitamin B12 [cytosol]. Vitamin ABC transport, encoded by (peg.3886) or (peg.3425).
- Succinate [extracellular] + H+ [extracellular] <-> Succinate [cytosol] + H+ [cytosol]. succinate transporter in/out via proton symport (EC 2.A.56.-.-), encoded by (peg.735 and peg.737) or (peg.723) or (peg.3928) or (peg.5707) or (peg.1297).
- Succinate [extracellular] + 2 H+ [extracellular] <-> Succinate [cytosol] + 2 H+ [cytosol]. succinate transport via proton symport (2 H), encoded by peg.4622.
- H2O [cytosol] + ATP [cytosol] + K+ [extracellular] -> ADP [cytosol] + Phosphate [cytosol] + H+ [cytosol] + K+ [cytosol]. Potassium ABC transporter (EC 3.6.3.10, 3.6.3.12, 7.2.2.d), encoded by peg.5771 and peg.5772 and peg.5773.
- H2O [cytosol] + ATP [cytosol] + Fe(III)dicitrate [extracellular] -> ADP [cytosol] + Phosphate [cytosol] + H+ [cytosol] + Fe(III)dicitrate [cytosol]. Fe(III)dicitrate-ABC transport (EC 3.6.3.34, 7.2.2.r), encoded by peg.3424.
- H2O [cytosol] + ATP [cytosol] + methanesulfonate [extracellular] -> ADP [cytosol] + Phosphate [cytosol] + H+ [cytosol] + methanesulfonate [cytosol]. methanesulfonate transport via ABC system, encoded by (peg.118 and peg.119 and peg.2528 and peg.2529 and peg.2726 and peg.2728 and peg.2730 and peg.276 and peg.3541 and peg.4526) or (peg.2728 and peg.2730 and peg.3541) or (peg.2728 and peg.2730 and peg.4526) or (peg.2726 and peg.2728 and peg.2730).
- 2 H+ [extracellular] + L-Malate [extracellular] <-> 2 H+ [cytosol] + L-Malate [cytosol]. Malate transport via proton symport (2 H), encoded by peg.4622.
- H+ [extracellular] + L-Malate [extracellular] <-> H+ [cytosol] + L-Malate [cytosol]. L-malate transport in via proton symport (EC 2.A.56.-.-), encoded by peg.1297.
- Zn2+ [cytosol] + H+ [extracellular] + K+ [extracellular] <-> Zn2+ [extracellular] + H+ [cytosol] + K+ [cytosol]. ZN2t4, encoded by peg.5345.
- H2O [cytosol] + ATP [cytosol] + Phosphate [extracellular] <-> ADP [cytosol] + 2 Phosphate [cytosol] + H+ [cytosol]. Orthophosphate-ABC transport (EC 3.6.3.27, 3.A.1.7.-, 7.3.2.1), encoded by peg.2541 and peg.2542 and peg.2543 and peg.2544.
- H2O [cytosol] + ATP [cytosol] + Fe2+ [extracellular] -> ADP [cytosol] + Phosphate [cytosol] + H+ [cytosol] + Fe2+ [cytosol]. iron (II) transport via ABC system, encoded by peg.1639.
- 0.5 O2 [cytosol] + 2 H+ [cytosol] + Menaquinol 8 [cytosol] -> H2O [cytosol] + 2 H+ [extracellular] + Menaquinone 8 [cytosol]. cytochrome oxidase bd (menaquinol-8: 2 protons), encoded by (peg.4764 and peg.4765 and peg.4766 and peg.4767) or (peg.1618) or (peg.1316 and peg.1317).
- 2 H+ [cytosol] + Nitrate [cytosol] + Menaquinol 8 [cytosol] <-> H2O [cytosol] + 2 H+ [extracellular] + Nitrite [cytosol] + Menaquinone 8 [cytosol]. Nitrate reductase (Menaquinol-8), encoded by (peg.4089 and peg.4091) or (peg.2519).
- 2 H+ [cytosol] + Nitrate [cytosol] + Ubiquinol-8 [cytosol] <-> H2O [cytosol] + 2 H+ [extracellular] + Nitrite [cytosol] + Ubiquinone-8 [cytosol]. Nitrate reductase (Ubiquinol-8) (EC 1.7.99.4), encoded by peg.4091.
- H+ [extracellular] + Nitrite [extracellular] <-> H+ [cytosol] + Nitrite [cytosol]. nitrite transport in via proton symport, encoded by (peg.3182) or (peg.4087).
- H2O [cytosol] + ATP [cytosol] + Gly-Tyr [extracellular] -> ADP [cytosol] + Phosphate [cytosol] + Gly-Tyr [cytosol]. Gly-Try ABC transporters (EC 3.A.1.5.-), encoded by (peg.436 and peg.437 and peg.438 and peg.439 and peg.440) or (peg.919 and peg.920 and peg.921 and peg.922 and peg.923) or (peg.3517 and peg.3518 and peg.3519 and peg.3520) or (peg.5096) or (peg.2882 and peg.2883) or (peg.4490 and peg.4491 and peg.4492 and peg.4493 and peg.4494) or (peg.4170 and peg.4172) or (peg.1212) or (peg.1336 and peg.1337 and peg.1339) or (peg.5066 and peg.5067 and peg.5068) or (peg.4392 and peg.4393 and peg.4394) or (peg.1742 and peg.1743 and peg.1744) or (peg.2676 and peg.2677 and peg.2679).
- H2O [cytosol] + ATP [cytosol] + Sulfate [extracellular] -> ADP [cytosol] + Phosphate [cytosol] + Sulfate [cytosol] + H+ [cytosol]. Sulfate-ABC transport (EC 3.6.3.25), encoded by peg.2723 and peg.2752 and peg.2753 and peg.2754 and peg.2755.
- Sulfate [extracellular] + H+ [extracellular] <-> Sulfate [cytosol] + H+ [cytosol]. sulfate transport in via proton symport (EC 2.A.53.-.-), encoded by (peg.4807) or (peg.391).
- NADH [cytosol] + 4.5 H+ [cytosol] + Ubiquinone-8 [cytosol] <-> NAD [cytosol] + 3.5 H+ [extracellular] + Ubiquinol-8 [cytosol]. NADH dehydrogenase (ubiquinone-8 & 3.5 protons) (EC 1.6.5.3), encoded by peg.4057 and peg.4058 and peg.4059 and peg.4060 and peg.4061 and peg.4062 and peg.4063 and peg.4064 and peg.4065 and peg.4066 and peg.4067 and peg.4068 and peg.4069 and peg.4070.
- L-Lysine [cytosol] + H+ [extracellular] <-> L-Lysine [extracellular] + H+ [cytosol]. LYSt3r, encoded by (peg.789) or (peg.5087).
- H+ [extracellular] + Fumarate [extracellular] <-> H+ [cytosol] + Fumarate [cytosol]. fumarate transport in/out via proton symport (EC 2.A.56.-.-), encoded by (peg.735 and peg.737) or (peg.723) or (peg.3928) or (peg.5707) or (peg.1297).
- 2 H+ [extracellular] + Fumarate [extracellular] <-> 2 H+ [cytosol] + Fumarate [cytosol]. Fumarate transport via proton symport (2 H), encoded by peg.4622.
- H2O [cytosol] + ATP [cytosol] + Isethionate [extracellular] -> ADP [cytosol] + Phosphate [cytosol] + H+ [cytosol] + Isethionate [cytosol]. Isethionate transport via ABC system, encoded by (peg.118 and peg.119 and peg.2528 and peg.2529 and peg.2726 and peg.2728 and peg.2730 and peg.276 and peg.3541 and peg.4526) or (peg.2728 and peg.2730 and peg.3541) or (peg.2728 and peg.2730 and peg.4526) or (peg.2726 and peg.2728 and peg.2730).
- Cl- [extracellular] <-> Cl- [cytosol]. chlorideion transport out via diffusion, encoded by (peg.776) or (peg.5855).
- H2O [cytosol] + ATP [cytosol] + BIOT [extracellular] -> ADP [cytosol] + Phosphate [cytosol] + H+ [cytosol] + BIOT [cytosol]. Biotin ABC transporter, encoded by peg.419.
- H2O [cytosol] + ATP [cytosol] + gly-glu-L [extracellular] -> ADP [cytosol] + Phosphate [cytosol] + H+ [cytosol] + gly-glu-L [cytosol]. Dipeptide transport via ABC system (gly-glu), encoded by (peg.436 and peg.437 and peg.438 and peg.439 and peg.440) or (peg.919 and peg.920 and peg.921 and peg.922 and peg.923) or (peg.3517 and peg.3518 and peg.3519 and peg.3520) or (peg.5096) or (peg.2882 and peg.2883) or (peg.4490 and peg.4491 and peg.4492 and peg.4493 and peg.4494) or (peg.4170 and peg.4172) or (peg.1212) or (peg.1336 and peg.1337 and peg.1339) or (peg.5066 and peg.5067 and peg.5068) or (peg.4392 and peg.4393 and peg.4394) or (peg.1742 and peg.1743 and peg.1744) or (peg.2676 and peg.2677 and peg.2679).
- H2O [cytosol] + ATP [cytosol] + Spermidine [extracellular] -> ADP [cytosol] + Phosphate [cytosol] + H+ [cytosol] + Spermidine [cytosol]. Spermidine-ABC transport (EC 3.6.3.31), encoded by (peg.1104 and peg.1105 and peg.1106 and peg.1220) or (peg.1104 and peg.1105 and peg.1106 and peg.2160) or (peg.1104 and peg.1105 and peg.1106 and peg.1107).
- Mn2+ [extracellular] + H+ [extracellular] -> Mn2+ [cytosol] + H+ [cytosol]. manganese transport in via proton symport (EC 2.A.55.-.-), encoded by peg.6052.
- H2O [cytosol] + ATP [cytosol] + Sulfoacetate [extracellular] -> ADP [cytosol] + Phosphate [cytosol] + H+ [cytosol] + Sulfoacetate [cytosol]. sulfoacetate transport via ABC system, encoded by (peg.118 and peg.119 and peg.2528 and peg.2529 and peg.2726 and peg.2728 and peg.2730 and peg.276 and peg.3541 and peg.4526) or (peg.2728 and peg.2730 and peg.3541) or (peg.2728 and peg.2730 and peg.4526) or (peg.2726 and peg.2728 and peg.2730).
- L-Proline [extracellular] <-> L-Proline [cytosol]. EX_pro_L_e, encoded by peg.1308.
- H+ [extracellular] + L-Proline [extracellular] <-> H+ [cytosol] + L-Proline [cytosol]. L-proline transport in via proton symport, encoded by peg.1308.
- H2O [cytosol] + ATP [cytosol] + Glycerol-3-phosphate [extracellular] -> ADP [cytosol] + Phosphate [cytosol] + H+ [cytosol] + Glycerol-3-phosphate [cytosol]. sn-Glycerol ABC transport (EC 3.6.3.20, 7.6.2.j), encoded by (peg.4858 and peg.4859 and peg.4860 and peg.4861) or (peg.2269 and peg.2270 and peg.2271 and peg.2272 and peg.2274) or (peg.3534) or (peg.5175).
- PPi [cytosol] + H+ [cytosol] -> PPi [extracellular] + H+ [extracellular]. phosphate ABC transporter permease protein, encoded by (peg.4719) or (peg.1669).
- H2O [cytosol] + ATP [cytosol] + Cys-Gly [extracellular] -> ADP [cytosol] + Phosphate [cytosol] + H+ [cytosol] + Cys-Gly [cytosol]. Dipeptide transport via ABC system (cgly) (EC 3.6.3.23, 3.A.1.5.-), encoded by (peg.436 and peg.437 and peg.438 and peg.439 and peg.440) or (peg.919 and peg.920 and peg.921 and peg.922 and peg.923) or (peg.3517 and peg.3518 and peg.3519 and peg.3520) or (peg.5096) or (peg.2882 and peg.2883) or (peg.4490 and peg.4491 and peg.4492 and peg.4493 and peg.4494) or (peg.4170 and peg.4172) or (peg.1212) or (peg.1336 and peg.1337 and peg.1339) or (peg.5066 and peg.5067 and peg.5068) or (peg.4392 and peg.4393 and peg.4394) or (peg.1742 and peg.1743 and peg.1744) or (peg.2676 and peg.2677 and peg.2679).
- Arsenate [cytosol] -> Arsenate [extracellular]. Arsenate transporter, encoded by peg.1912.
- K+ [extracellular] <-> K+ [cytosol]. Potassium uptake (EC 1.A.1.-.-), encoded by (peg.4863) or (peg.2291).
- H2O [cytosol] + ATP [cytosol] + ethanesulfonate [extracellular] -> ADP [cytosol] + Phosphate [cytosol] + H+ [cytosol] + ethanesulfonate [cytosol]. ethanesulfonate transport via ABC system, encoded by (peg.118 and peg.119 and peg.2528 and peg.2529 and peg.2726 and peg.2728 and peg.2730 and peg.276 and peg.3541 and peg.4526) or (peg.2728 and peg.2730 and peg.3541) or (peg.2728 and peg.2730 and peg.4526) or (peg.2726 and peg.2728 and peg.2730).
- H2O [cytosol] + ATP [cytosol] + ala-L-glu-L [extracellular] -> ADP [cytosol] + Phosphate [cytosol] + H+ [cytosol] + ala-L-glu-L [cytosol]. Dipeptide transport via ABC system (ala-glu) (EC 3.A.1.5.-), encoded by (peg.436 and peg.437 and peg.438 and peg.439 and peg.440) or (peg.919 and peg.920 and peg.921 and peg.922 and peg.923) or (peg.3517 and peg.3518 and peg.3519 and peg.3520) or (peg.5096) or (peg.2882 and peg.2883) or (peg.4490 and peg.4491 and peg.4492 and peg.4493 and peg.4494) or (peg.4170 and peg.4172) or (peg.1212) or (peg.1336 and peg.1337 and peg.1339) or (peg.5066 and peg.5067 and peg.5068) or (peg.4392 and peg.4393 and peg.4394) or (peg.1742 and peg.1743 and peg.1744) or (peg.2676 and peg.2677 and peg.2679).
- H2O [cytosol] + ATP [cytosol] + Gly-Gln [extracellular] -> ADP [cytosol] + Phosphate [cytosol] + H+ [cytosol] + Gly-Gln [cytosol]. Dipeptide transport via ABC system (gly-gln) (EC 3.6.3.23, 3.A.1.5.-), encoded by (peg.436 and peg.437 and peg.438 and peg.439 and peg.440) or (peg.919 and peg.920 and peg.921 and peg.922 and peg.923) or (peg.3517 and peg.3518 and peg.3519 and peg.3520) or (peg.5096) or (peg.2882 and peg.2883) or (peg.4490 and peg.4491 and peg.4492 and peg.4493 and peg.4494) or (peg.4170 and peg.4172) or (peg.1212) or (peg.1336 and peg.1337 and peg.1339) or (peg.5066 and peg.5067 and peg.5068) or (peg.4392 and peg.4393 and peg.4394) or (peg.1742 and peg.1743 and peg.1744) or (peg.2676 and peg.2677 and peg.2679).
- H2O [cytosol] + ATP [cytosol] + L-Methionine [extracellular] -> ADP [cytosol] + Phosphate [cytosol] + L-Methionine [cytosol] + H+ [cytosol]. L-Methionine ABC transport (EC 3.6.3.22), encoded by peg.1276 and peg.1761 and peg.313 and peg.4423 and peg.4424 and peg.4425 and peg.4426.
- H2O [cytosol] + ATP [cytosol] + Nitrate [extracellular] -> ADP [cytosol] + Phosphate [cytosol] + H+ [cytosol] + Nitrate [cytosol]. Nitrate-ABC transport (EC 3.6.3.26, 7.3.2.e), encoded by (peg.4529 and peg.4531) or (peg.2729).
- H+ [extracellular] + Nitrate [extracellular] <-> H+ [cytosol] + Nitrate [cytosol]. nitrate transport in via proton symport, encoded by (peg.3182) or (peg.4087).
- H2O [cytosol] + ATP [cytosol] + gly-asn-L [extracellular] -> ADP [cytosol] + Phosphate [cytosol] + H+ [cytosol] + gly-asn-L [cytosol]. Dipeptide transport via ABC system (gly-asn) (EC 3.A.1.5.-), encoded by (peg.436 and peg.437 and peg.438 and peg.439 and peg.440) or (peg.919 and peg.920 and peg.921 and peg.922 and peg.923) or (peg.3517 and peg.3518 and peg.3519 and peg.3520) or (peg.5096) or (peg.2882 and peg.2883) or (peg.4490 and peg.4491 and peg.4492 and peg.4493 and peg.4494) or (peg.4170 and peg.4172) or (peg.1212) or (peg.1336 and peg.1337 and peg.1339) or (peg.5066 and peg.5067 and peg.5068) or (peg.4392 and peg.4393 and peg.4394) or (peg.1742 and peg.1743 and peg.1744) or (peg.2676 and peg.2677 and peg.2679).
- H2O [cytosol] + ATP [cytosol] + Cd2+ [cytosol] -> ADP [cytosol] + Phosphate [cytosol] + H+ [cytosol] + Cd2+ [extracellular]. cadmium transport out via ABC system (EC 3.6.3.3, 3.6.3.46, 3.A.3.-.-), encoded by (peg.33) or (peg.4142).
- H+ [extracellular] + K+ [extracellular] + Cd2+ [cytosol] <-> H+ [cytosol] + K+ [cytosol] + Cd2+ [extracellular]. cadminum transport out via antiport, encoded by peg.5345.
- H2O [cytosol] + ATP [cytosol] + Amylotriose [extracellular] -> ADP [cytosol] + Phosphate [cytosol] + H+ [cytosol] + Amylotriose [cytosol]. Maltotriose transport via ABC system (EC 3.6.3.18), encoded by peg.4304.